Glutathione metabolism - Sphingopyxis sp. FD7
KEGG pathway spfd00480
Organism: Sphingopyxis sp. FD7 (Prokaryotes > Bacteria > Alphaproteobacteria > Sphingopyxis)
Genes are placed on KEGG's reference pathway by orthology. The organism may not use every step.
Only part of this genome's gene assignments is listed here.
Class: Metabolism > Metabolism of other amino acids

Glutathione biosynthesis, glutamate => glutathione (module M00118, complete in this genome):
(1) L-Glutamate => gamma-L-Glutamyl-L-cysteine. ATP + L-Glutamate + L-Cysteine <=> ADP + Orthophosphate + gamma-L-Glutamyl-L-cysteine (R00894, EC 6.3.2.2). Catalysed by glutamate---cysteine ligase: SPYCA_0056.
(2) gamma-L-Glutamyl-L-cysteine => Glutathione. ATP + gamma-L-Glutamyl-L-cysteine + Glycine <=> ADP + Orthophosphate + Glutathione (R00497, EC 6.3.2.3). Catalysed by glutathione synthase: SPYCA_2641.

Further reactions:
NADPH + Glutathione disulfide => NADP+ + Glutathione. 2 Glutathione + NADP+ <=> Glutathione disulfide + NADPH + H+ (R00115, EC 1.8.1.7). Catalysed by glutathione reductase (NADPH): SPYCA_1117.
Glutathione => Glutathione disulfide. Hydrogen peroxide + 2 Glutathione <=> Glutathione disulfide + 2 H2O (R00274, EC 1.11.1.9). Catalysed by glutathione peroxidase: SPYCA_1077.
Cys-Gly => Glycine + L-Cysteine. Cys-Gly + H2O <=> L-Cysteine + Glycine (R00899, EC 3.4.11.2). Catalysed by aminopeptidase N: pepN (SPYCA_2349).
R-S-Cysteinylglycine => S-Substituted L-cysteine + Glycine. R-S-Cysteinylglycine + H2O <=> S-Substituted L-cysteine + Glycine (R04951, EC 3.4.11.2). Catalysed by aminopeptidase N: pepN.
Glutathione => Glutathione disulfide. 2 Glutathione + ROOH <=> Glutathione disulfide + H2O + ROH (R12578, EC 1.11.1.27). Catalysed by glutaredoxin/glutathione-dependent peroxiredoxin: SPYCA_0224.
NADP+ => NADPH. Isocitrate + NADP+ <=> 2-Oxoglutarate + CO2 + NADPH + H+ (R00267, EC 1.1.1.42). Catalysed by isocitrate dehydrogenase: SPYCA_0558.
NADP+ => NADPH. beta-D-Glucose 6-phosphate + NADP+ <=> D-Glucono-1,5-lactone 6-phosphate + NADPH + H+ (R02736, EC 1.1.1.363, 1.1.1.49). Catalysed by glucose-6-phosphate 1-dehydrogenase: SPYCA_2284.
L-Ornithine => Putrescine. L-Ornithine <=> Putrescine + CO2 (R00670, EC 4.1.1.17). Catalysed by ornithine decarboxylase: SPYCA_1096.

Modules complete in this genome:
Glutathione biosynthesis, glutamate => glutathione (M00118)
